Inositol phosphate metabolism in Staphylococcus epidermidis NIHLM008
Subsystem of AGORA2 Staphylococcus epidermidis NIHLM008, a genome-scale metabolic model of Staphylococcus epidermidis NIHLM008, version 2.01. It holds 6 reactions and 5 genes.

reaction | equation | compartment | EC | gene rule | PMID
ATP:1D-Myo-Inositol-1, 3, 4, 6-Tetrakisphosphate 5-Phosphotransferase | ATP + myo-inositol 1,3,4,6-tetrakisphosphate(8-) => ADP + proton + myo-inositol 1,3,4,5,6-pentakisphosphate(10-) | cytosol | 2.7.1.140 | HMPREF9977_RS05150 or WP_002502544.1 | -
myo-Inositol-hexakisphosphate 6-phosphohydrolase | Water + myo-inositol hexakisphosphate(12-) <=> myo-inositol 1,3,4,5,6-pentakisphosphate(10-) + hydrogenphosphate | cytosol | - | HMPREF9977_RS10650 | -
Myo-Inositol 1-Phosphatase | Water + 1D-myo-inositol 1-phosphate(2-) => myo-inositol + hydrogenphosphate | cytosol | 3.1.3.25 | HMPREF9977_RS07790 | -
Myo-Inositol 3-Phosphatase | Water + 1D-myo-inositol 3-phosphate(2-) => myo-inositol + hydrogenphosphate | cytosol | 3.1.3.25 | HMPREF9977_RS07790 | -
Myo-Inositol 4-Phosphatase | Water + 1D-myo-inositol 4-phosphate(2-) => myo-inositol + hydrogenphosphate | cytosol | 3.1.3.25 | HMPREF9977_RS07790 | -
ATP:1-phosphatidyl-1D-myo-inositol-4-phosphate 5-phosphotransferase | ATP + 1-phosphatidyl-1D-myo-inositol 4-phosphate(3-) <=> ADP + proton + phosphatidylinositol 4,5-bisphosphate | cytosol | - | EQW00_RS06565 [WP_002440040.1] | -